uracil degradation I (reductive) in an organism or community that the file does not name
Subsystem of Leptolyngbya_sp.O-77 (paromita98/RECONSTRUCTION-OF-GENOME-SCALE-METABOLIC-MODEL), a genome-scale metabolic model of an organism or community that the file does not name. It holds 8 reactions and 2 genes.

- H2O + Hydrouracil -> H+ + 3-Ureidopropanoate in the cytosol. 5,6-Dihydrouracil amidohydrolase (EC 3.5.2.2), encoded by NZ_AP017367_1_5195786_5197111.
- H2O + 2 H+ + 3-Ureidopropanoate -> CO2 + NH3 + beta-Alanine in the cytosol. N-Carbamoyl-beta-alanine amidohydrolase (EC 3.5.1.6), encoded by NZ_AP017367_1_1977364_1978146.
- H2O + Dihydrothymine <-> H+ + 3-Ureidoisobutyrate in the cytosol. 5,6-Dihydrothymine amidohydrolase (EC 3.5.2.2), encoded by NZ_AP017367_1_5195786_5197111.
- H2O + 2 H+ + 3-Ureidoisobutyrate -> CO2 + NH3 + 3-Aminoisobutanoate in the cytosol. 3-Ureidoisobutyrate amidohydrolase (EC 3.5.1.6), encoded by NZ_AP017367_1_1977364_1978146.
- H2O + 2 H+ + 3-Ureidoisobutyrate -> CO2 + NH3 + D-3-Amino-isobutanoate in the cytosol. 3-Ureidoisobutyrate amidohydrolase (EC 3.5.1.6), encoded by NZ_AP017367_1_1977364_1978146.
- H2O + 2 H+ + 3-Ureidoisobutyrate -> CO2 + NH3 + L-3-Amino-isobutyrate in the cytosol. 3-Ureidoisobutyrate amidohydrolase (EC 3.5.1.6), encoded by NZ_AP017367_1_1977364_1978146.
- H2O + 5-Fluorodihydrouracil <-> H+ + 2-Fluoro-3-ureidopropionic acid in the cytosol. 5,6-dihydro-5-fluorouracil amidohydrolase (EC 3.5.2.2), encoded by NZ_AP017367_1_5195786_5197111.
- H2O + 2 H+ + 2-Fluoro-3-ureidopropionic acid -> CO2 + NH3 + alpha-Fluoro-beta-alanine in the cytosol. alpha-fluoro-beta-ureidopropionic acid amidohydrolase (EC 3.5.1.6), encoded by NZ_AP017367_1_1977364_1978146.